One subsystem of AGORA2 Escherichia coli KTE105, a genome-scale metabolic model of Escherichia coli KTE105, version 2.01: 20 reactions and 27 genes.

- L-aspartate + H2O + O2 => Hydrogen peroxide + Ammonium + Oxaloacetate in the cytosol. L-aspartate oxidase (EC 1.4.3.16), encoded by WI7_RS09975 or WP_001094406.1. MetaNetX MNXR81763.
- L-aspartate + Fumarate => H+ + Iminoaspartate + Succinate in the cytosol. L-aspartate oxidase (EC 1.4.3.16), no gene assigned.
- Dihydroxyacetone phosphate + Iminoaspartate => 2 H2O + phosphate + quinolinate(2-) in the cytosol. quinolinate synthase (EC 4.1.99.-), encoded by 1169373.3.795.peg. MetaNetX MNXR84092.
- 2 H+ + 5-Phospho-alpha-D-ribose 1-diphosphate + quinolinate(2-) => CO2 + Nicotinate D-ribonucleotide + Diphosphate in the cytosol. Nicotinate-Nucleotide Diphosphorylase (Carboxylating) (EC 2.4.2.19), encoded by 1169373.3.150.peg. Rhea 12736; KEGG R03348; MetaNetX MNXR101980.
- ATP + H+ + Nicotinate D-ribonucleotide => Deamino-NAD+ + Diphosphate in the cytosol. Nicotinate-Nucleotide Adenylyltransferase (EC 2.7.7.1, 2.7.7.18), encoded by 1169373.3.679.peg. Rhea 22863; KEGG R03005; MetaNetX MNXR101978.
- ATP + Deamino-NAD+ + Ammonium => AMP + H+ + NAD+ + Diphosphate in the cytosol. NAD synthase (nh3) (EC 6.3.1.5, 6.3.5.1), encoded by 1169373.3.1780.peg. Rhea 21191; KEGG R00189; MetaNetX MNXR101897.
- ATP + Deamino-NAD+ + L-glutamine + H2O => AMP + L-glutamate + H+ + NAD+ + Diphosphate in the cytosol. NAD Synthase (Glutamine-Hydrolysing) (EC 6.3.5.1), encoded by WP_000970165.1. Rhea 24387; KEGG R00257; MetaNetX MNXR97678.
- 5,6-Dimethylbenzimidazole + Nicotinate D-ribonucleotide => N1-(5-Phospho-alpha-D-ribosyl)-5,6-dimethylbenzimidazole + H+ + Nicotinate in the cytosol. Nicotinate-nucleotide dimethylbenzimidazole phosphoribosyltransferase (EC 2.4.2.21), encoded by WI7_RS12955 or WP_001193776.1. MetaNetX MNXR3837.
- H+ + Nicotinate + 5-Phospho-alpha-D-ribose 1-diphosphate => Nicotinate D-ribonucleotide + Diphosphate in the cytosol. NAPRTase (EC 2.4.2.11), encoded by WP_001305916.1 or WI7_RS18215. MetaNetX MNXR101910.
- H2O + Nicotinate D-ribonucleotide => Nicotinate D-ribonucleoside + phosphate in the cytosol. Nicotinate D-Ribonucleotide Phosphohydrolase (EC 3.1.3.-, 3.1.3.5), encoded by WI7_RS02875 or WI7_RS20510. Rhea 30938; KEGG R03346; MetaNetX MNXR102027.
- H+ + Nicotinate + alpha-D-Ribose 1-phosphate <=> Nicotinate D-ribonucleoside + phosphate in the cytosol. nucleotide phosphatase (EC 2.4.2.1), encoded by WI7_RS22845 or WP_000224877.1. MetaNetX MNXR3856.
- L-aspartate + O2 => Hydrogen peroxide + H+ + Iminoaspartate in the cytosol. L-aspartate oxidase (EC 1.4.3.16), encoded by 1169373.3.2713.peg. MetaNetX MNXR81767.
- ATP + NAD+ => ADP + H+ + NADP+ in the cytosol. NAD Kinase (EC 2.7.1.23), encoded by WI7_RS09800. Rhea 18632; KEGG R00104; MetaNetX MNXR101882.
- dTTP + NAD+ => dTDP + H+ + NADP+ in the cytosol. NAD kinase (dTTP) (EC 2.7.1.23), encoded by WI7_RS09800. MetaNetX MNXR94325.
- H2O + NADP+ => NAD+ + phosphate in the cytosol. NADP phosphatase (EC 3.1.3.-, 3.1.3.1, 3.1.3.2), encoded by WP_001309561.1.
- ATP + H+ + NMN => NAD+ + Diphosphate in the cytosol. nicotinamide-nucleotide adenylyltransferase (EC 2.7.7.1, 2.7.7.18), encoded by WI7_RS22815 or WI7_RS19665. Rhea 21363; KEGG R00137; MetaNetX MNXR95841.
- ADP + H+ + NMN => ATP + N-Ribosylnicotinamide in the cytosol. NMN phosphatase (EC 3.1.3.2), encoded by WI7_RS22815 or WI7_RS22645. MetaNetX MNXR4644.
- phosphate + N-Ribosylnicotinamide <=> H+ + Nicotinamide + alpha-D-Ribose 1-phosphate in the cytosol. Purine-Nucleoside Phosphorylase (EC 2.4.2.-, 2.4.2.1), encoded by WI7_RS22845 or WP_000224877.1. KEGG R02294; MetaNetX MNXR103048.
- H2O + Nicotinamide => Nicotinate + Ammonium in the cytosol. nicotinamidase (EC 3.5.1.19), encoded by WI7_RS14285. MetaNetX MNXR83458.
- NAD+ + NADPH <=> NADH + NADP+ in the cytosol. NAD(P) transhydrogenase (B-specific) (EC 1.6.1.1), encoded by (WP_001120810.1 or WI7_RS02770) or WI7_RS15105 or (WP_000014036.1 or WI7_RS15110). MetaNetX MNXR3771.

Genes: WI7_RS09975, WP_001094406.1, 1169373.3.2713.peg, WI7_RS09800, WP_001309561.1, 1169373.3.1780.peg, WP_000970165.1, WP_001305916.1, WI7_RS18215, WI7_RS22815, WI7_RS19665, WI7_RS22645, WI7_RS14285, 1169373.3.679.peg, WI7_RS12955, WP_001193776.1, 1169373.3.150.peg, WI7_RS22845, WP_000224877.1, WI7_RS02875, WI7_RS20510, 1169373.3.795.peg, WP_001120810.1, WI7_RS02770, WI7_RS15105, WP_000014036.1, WI7_RS15110

Subsystem: NAD metabolism